Beta oxidation of even-chain fatty acids (peroxisomal) in Homo sapiens
Subsystem of ecModel_batch (SysBioChalmers/EnzymeConstrained_humanModels), a genome-scale metabolic model of Homo sapiens. It holds 61 reactions and 8 genes.

reaction | equation | compartment | EC | gene rule | PMID
HMR 3053 | 12,15,18,21-tetracosatetraenoyl-CoA + 11 CoA + 11 H2O + 11 NAD+ + 7 O2 -> 12 acetyl-CoA + 11 H+ + 7 H2O2 + 11 NADH | peroxisome | - | - | -
(arm) | hexacosanoyl-CoA + O2 -> pmet_HMR_3057 | peroxisome | - | ACOX3 or ACOX1 | -
(No1) | 12.8601 prot_O15254 [extracellular] + pmet_HMR_3057 [peroxisome] -> (2E)-hexacosenoyl-CoA [peroxisome] + H2O2 [peroxisome] | several | - | ACOX3 | -
(No1) | (2E)-hexacosenoyl-CoA [peroxisome] + H2O [peroxisome] + 1.5288e-07 prot_P40939 [extracellular] + 1.5288e-07 prot_Q08426 [extracellular] + 1.5288e-07 prot_O75521 [extracellular] + 1.5288e-07 prot_P42126 [extracellular] -> 3-hydroxyhexacosanoyl-CoA [peroxisome] | several | - | HADHA and EHHADH and ECI1 and ECI2 | -
(No1) | 3-hydroxyhexacosanoyl-CoA [peroxisome] + NAD+ [peroxisome] + 1.5288e-07 prot_Q08426 [extracellular] + 1.5288e-07 prot_P09110 [extracellular] + 1.5288e-07 prot_P51659 [extracellular] -> 3-oxohexacosanoyl-CoA [peroxisome] + H+ [peroxisome] + NADH [peroxisome] | several | - | ACAA1 and EHHADH and HSD17B4 | -
(No2) | 12.8601 prot_Q15067 [extracellular] + pmet_HMR_3057 [peroxisome] -> (2E)-hexacosenoyl-CoA [peroxisome] + H2O2 [peroxisome] | several | - | ACOX1 | -
(arm) | O2 + tetracosanoyl-CoA -> pmet_HMR_3062 | peroxisome | - | ACOX3 or ACOX1 | -
(No1) | 12.8601 prot_O15254 [extracellular] + pmet_HMR_3062 [peroxisome] -> (2E)-tetracosenoyl-CoA [peroxisome] + H2O2 [peroxisome] | several | - | ACOX3 | -
(No1) | (2E)-tetracosenoyl-CoA [peroxisome] + H2O [peroxisome] + 1.5288e-07 prot_P40939 [extracellular] + 1.5288e-07 prot_Q08426 [extracellular] + 1.5288e-07 prot_O75521 [extracellular] + 1.5288e-07 prot_P42126 [extracellular] -> 3-hydroxytetracosanoyl-CoA [peroxisome] | several | - | HADHA and EHHADH and ECI1 and ECI2 | -
(No1) | 3-hydroxytetracosanoyl-CoA [peroxisome] + NAD+ [peroxisome] + 1.5288e-07 prot_Q08426 [extracellular] + 1.5288e-07 prot_P09110 [extracellular] + 1.5288e-07 prot_P51659 [extracellular] -> 3-oxotetracosanoyl-CoA [peroxisome] + H+ [peroxisome] + NADH [peroxisome] | several | - | ACAA1 and EHHADH and HSD17B4 | -
(No2) | 12.8601 prot_Q15067 [extracellular] + pmet_HMR_3062 [peroxisome] -> (2E)-tetracosenoyl-CoA [peroxisome] + H2O2 [peroxisome] | several | - | ACOX1 | -
(arm) | docosanoyl-CoA + O2 -> pmet_HMR_3066 | peroxisome | - | ACOX3 or ACOX1 | -
(No1) | 12.8601 prot_O15254 [extracellular] + pmet_HMR_3066 [peroxisome] -> (2E)-docosenoyl-CoA [peroxisome] + H2O2 [peroxisome] | several | - | ACOX3 | -
(No1) | (2E)-docosenoyl-CoA [peroxisome] + H2O [peroxisome] + 1.5288e-07 prot_P40939 [extracellular] + 1.5288e-07 prot_Q08426 [extracellular] + 1.5288e-07 prot_O75521 [extracellular] + 1.5288e-07 prot_P42126 [extracellular] -> 3-hydroxydocosanoyl-CoA [peroxisome] | several | - | HADHA and EHHADH and ECI1 and ECI2 | -
(No1) | 3-hydroxydocosanoyl-CoA [peroxisome] + NAD+ [peroxisome] + 1.5288e-07 prot_Q08426 [extracellular] + 1.5288e-07 prot_P09110 [extracellular] + 1.5288e-07 prot_P51659 [extracellular] -> 3-oxodocosanoyl-CoA [peroxisome] + H+ [peroxisome] + NADH [peroxisome] | several | - | ACAA1 and EHHADH and HSD17B4 | -
(No2) | 12.8601 prot_Q15067 [extracellular] + pmet_HMR_3066 [peroxisome] -> (2E)-docosenoyl-CoA [peroxisome] + H2O2 [peroxisome] | several | - | ACOX1 | -
(arm) | eicosanoyl-CoA + O2 -> pmet_HMR_3070 | peroxisome | - | ACOX3 or ACOX1 | -
(No1) | 12.8601 prot_O15254 [extracellular] + pmet_HMR_3070 [peroxisome] -> (2E)-eicosenoyl-CoA [peroxisome] + H2O2 [peroxisome] | several | - | ACOX3 | -
(No1) | (2E)-eicosenoyl-CoA [peroxisome] + H2O [peroxisome] + 1.5288e-07 prot_P40939 [extracellular] + 1.5288e-07 prot_Q08426 [extracellular] + 1.5288e-07 prot_O75521 [extracellular] + 1.5288e-07 prot_P42126 [extracellular] -> 3-hydroxyeicosanoyl-CoA [peroxisome] | several | - | HADHA and EHHADH and ECI1 and ECI2 | -
(No1) | 3-hydroxyeicosanoyl-CoA [peroxisome] + NAD+ [peroxisome] + 1.5288e-07 prot_Q08426 [extracellular] + 1.5288e-07 prot_P09110 [extracellular] + 1.5288e-07 prot_P51659 [extracellular] -> 3-oxoeicosanoyl-CoA [peroxisome] + H+ [peroxisome] + NADH [peroxisome] | several | - | ACAA1 and EHHADH and HSD17B4 | -
(No2) | 12.8601 prot_Q15067 [extracellular] + pmet_HMR_3070 [peroxisome] -> (2E)-eicosenoyl-CoA [peroxisome] + H2O2 [peroxisome] | several | - | ACOX1 | -
(arm) | O2 + stearoyl-CoA -> pmet_HMR_3074 | peroxisome | - | ACOX3 or ACOX1 | -
(No1) | 12.8601 prot_O15254 [extracellular] + pmet_HMR_3074 [peroxisome] -> (2E)-octadecenoyl-CoA [peroxisome] + H2O2 [peroxisome] | several | - | ACOX3 | -
(No1) | (2E)-octadecenoyl-CoA [peroxisome] + H2O [peroxisome] + 1.5288e-07 prot_P40939 [extracellular] + 1.5288e-07 prot_Q08426 [extracellular] + 1.5288e-07 prot_O75521 [extracellular] + 1.5288e-07 prot_P42126 [extracellular] -> 3-hydroxyoctadecanoyl-CoA [peroxisome] | several | - | HADHA and EHHADH and ECI1 and ECI2 | -
(No1) | 3-hydroxyoctadecanoyl-CoA [peroxisome] + NAD+ [peroxisome] + 1.5288e-07 prot_Q08426 [extracellular] + 1.5288e-07 prot_P09110 [extracellular] + 1.5288e-07 prot_P51659 [extracellular] -> 3-oxooctadecanoyl-CoA [peroxisome] + H+ [peroxisome] + NADH [peroxisome] | several | - | ACAA1 and EHHADH and HSD17B4 | -
(No2) | 12.8601 prot_Q15067 [extracellular] + pmet_HMR_3074 [peroxisome] -> (2E)-octadecenoyl-CoA [peroxisome] + H2O2 [peroxisome] | several | - | ACOX1 | -
(arm) | O2 + palmitoyl-CoA -> pmet_HMR_3078 | peroxisome | - | ACOX3 or ACOX1 | -
(No1) | 3.5613e-06 prot_O15254 [extracellular] + pmet_HMR_3078 [peroxisome] -> (2E)-hexadecenoyl-CoA [peroxisome] + H2O2 [peroxisome] | several | - | ACOX3 | -
(No1) | (2E)-hexadecenoyl-CoA [peroxisome] + H2O [peroxisome] + 1.5288e-07 prot_P40939 [extracellular] + 1.5288e-07 prot_Q08426 [extracellular] + 1.5288e-07 prot_O75521 [extracellular] + 1.5288e-07 prot_P42126 [extracellular] -> (S)-3-hydroxyhexadecanoyl-CoA [peroxisome] | several | - | HADHA and EHHADH and ECI1 and ECI2 | -
(No1) | (S)-3-hydroxyhexadecanoyl-CoA [peroxisome] + NAD+ [peroxisome] + 1.5288e-07 prot_Q08426 [extracellular] + 1.5288e-07 prot_P09110 [extracellular] + 1.5288e-07 prot_P51659 [extracellular] -> 3-oxopalmitoyl-CoA [peroxisome] + H+ [peroxisome] + NADH [peroxisome] | several | - | ACAA1 and EHHADH and HSD17B4 | -
(No2) | 3.5613e-06 prot_Q15067 [extracellular] + pmet_HMR_3078 [peroxisome] -> (2E)-hexadecenoyl-CoA [peroxisome] + H2O2 [peroxisome] | several | - | ACOX1 | -
(arm) | myristoyl-CoA + O2 -> pmet_HMR_3082 | peroxisome | - | ACOX3 or ACOX1 | -
(No1) | 12.8601 prot_O15254 [extracellular] + pmet_HMR_3082 [peroxisome] -> (2E)-tetradecenoyl-CoA [peroxisome] + H2O2 [peroxisome] | several | - | ACOX3 | -
(No1) | (2E)-tetradecenoyl-CoA [peroxisome] + H2O [peroxisome] + 1.5288e-07 prot_P40939 [extracellular] + 1.5288e-07 prot_Q08426 [extracellular] + 1.5288e-07 prot_O75521 [extracellular] + 1.5288e-07 prot_P42126 [extracellular] -> (S)-3-hydroxytetradecanoyl-CoA [peroxisome] | several | - | HADHA and EHHADH and ECI1 and ECI2 | -
(No1) | (S)-3-hydroxytetradecanoyl-CoA [peroxisome] + NAD+ [peroxisome] + 1.5288e-07 prot_Q08426 [extracellular] + 1.5288e-07 prot_P09110 [extracellular] + 1.5288e-07 prot_P51659 [extracellular] -> 3-oxotetradecanoyl-CoA [peroxisome] + H+ [peroxisome] + NADH [peroxisome] | several | - | ACAA1 and EHHADH and HSD17B4 | -
(No2) | 12.8601 prot_Q15067 [extracellular] + pmet_HMR_3082 [peroxisome] -> (2E)-tetradecenoyl-CoA [peroxisome] + H2O2 [peroxisome] | several | - | ACOX1 | -
(arm) | lauroyl-CoA + O2 -> pmet_HMR_3086 | peroxisome | - | ACOX3 or ACOX1 | -
(No1) | 12.8601 prot_O15254 [extracellular] + pmet_HMR_3086 [peroxisome] -> (2E)-dodecenoyl-CoA [peroxisome] + H2O2 [peroxisome] | several | - | ACOX3 | -
(No1) | (2E)-dodecenoyl-CoA [peroxisome] + H2O [peroxisome] + 1.5288e-07 prot_P40939 [extracellular] + 1.5288e-07 prot_Q08426 [extracellular] + 1.5288e-07 prot_O75521 [extracellular] + 1.5288e-07 prot_P42126 [extracellular] -> (S)-3-hydroxydodecanoyl-CoA [peroxisome] | several | - | HADHA and EHHADH and ECI1 and ECI2 | -
(No1) | (S)-3-hydroxydodecanoyl-CoA [peroxisome] + NAD+ [peroxisome] + 1.5288e-07 prot_Q08426 [extracellular] + 1.5288e-07 prot_P09110 [extracellular] + 1.5288e-07 prot_P51659 [extracellular] -> 3-oxododecanoyl-CoA [peroxisome] + H+ [peroxisome] + NADH [peroxisome] | several | - | ACAA1 and EHHADH and HSD17B4 | -
(No2) | 12.8601 prot_Q15067 [extracellular] + pmet_HMR_3086 [peroxisome] -> (2E)-dodecenoyl-CoA [peroxisome] + H2O2 [peroxisome] | several | - | ACOX1 | -
(arm) | decanoyl-CoA + O2 -> pmet_HMR_3090 | peroxisome | - | ACOX3 or ACOX1 | -
(No1) | 0.00018155 prot_O15254 [extracellular] + pmet_HMR_3090 [peroxisome] -> (2E)-decenoyl-CoA [peroxisome] + H2O2 [peroxisome] | several | - | ACOX3 | -
(No1) | (2E)-decenoyl-CoA [peroxisome] + H2O [peroxisome] + 1.5288e-07 prot_P40939 [extracellular] + 1.5288e-07 prot_Q08426 [extracellular] + 1.5288e-07 prot_O75521 [extracellular] + 1.5288e-07 prot_P42126 [extracellular] -> (S)-hydroxydecanoyl-CoA [peroxisome] | several | - | HADHA and EHHADH and ECI1 and ECI2 | -
(No1) | (S)-hydroxydecanoyl-CoA [peroxisome] + NAD+ [peroxisome] + 1.5288e-07 prot_Q08426 [extracellular] + 1.5288e-07 prot_P09110 [extracellular] + 1.5288e-07 prot_P51659 [extracellular] -> 3-oxodecanoyl-CoA [peroxisome] + H+ [peroxisome] + NADH [peroxisome] | several | - | ACAA1 and EHHADH and HSD17B4 | -
(No2) | 0.00018155 prot_Q15067 [extracellular] + pmet_HMR_3090 [peroxisome] -> (2E)-decenoyl-CoA [peroxisome] + H2O2 [peroxisome] | several | - | ACOX1 | -
(arm) | O2 + octanoyl-CoA -> pmet_HMR_3094 | peroxisome | - | ACOX3 or ACOX1 | -
(No1) | 8.0051e-05 prot_O15254 [extracellular] + pmet_HMR_3094 [peroxisome] -> (2E)-octenoyl-CoA [peroxisome] + H2O2 [peroxisome] | several | - | ACOX3 | -
(No1) | (2E)-octenoyl-CoA [peroxisome] + H2O [peroxisome] + 1.5288e-07 prot_P40939 [extracellular] + 1.5288e-07 prot_Q08426 [extracellular] + 1.5288e-07 prot_O75521 [extracellular] + 1.5288e-07 prot_P42126 [extracellular] -> (S)-hydroxyoctanoyl-CoA [peroxisome] | several | - | HADHA and EHHADH and ECI1 and ECI2 | -
(No1) | (S)-hydroxyoctanoyl-CoA [peroxisome] + NAD+ [peroxisome] + 1.5288e-07 prot_Q08426 [extracellular] + 1.5288e-07 prot_P09110 [extracellular] + 1.5288e-07 prot_P51659 [extracellular] -> 3-oxooctanoyl-CoA [peroxisome] + H+ [peroxisome] + NADH [peroxisome] | several | - | ACAA1 and EHHADH and HSD17B4 | -
(No2) | 8.0051e-05 prot_Q15067 [extracellular] + pmet_HMR_3094 [peroxisome] -> (2E)-octenoyl-CoA [peroxisome] + H2O2 [peroxisome] | several | - | ACOX1 | -
(arm) | hexanoyl-CoA + O2 -> pmet_HMR_3098 | peroxisome | - | ACOX3 or ACOX1 | -
(No1) | 0.0031211 prot_O15254 [extracellular] + pmet_HMR_3098 [peroxisome] -> (2E)-hexenoyl-CoA [peroxisome] + H2O2 [peroxisome] | several | - | ACOX3 | -
(No1) | (2E)-hexenoyl-CoA [peroxisome] + H2O [peroxisome] + 1.5288e-07 prot_P40939 [extracellular] + 1.5288e-07 prot_Q08426 [extracellular] + 1.5288e-07 prot_O75521 [extracellular] + 1.5288e-07 prot_P42126 [extracellular] -> (S)-hydroxyhexanoyl-CoA [peroxisome] | several | - | HADHA and EHHADH and ECI1 and ECI2 | -
(No1) | (S)-hydroxyhexanoyl-CoA [peroxisome] + NAD+ [peroxisome] + 1.5288e-07 prot_Q08426 [extracellular] + 1.5288e-07 prot_P09110 [extracellular] + 1.5288e-07 prot_P51659 [extracellular] -> 3-oxohexanoyl-CoA [peroxisome] + H+ [peroxisome] + NADH [peroxisome] | several | - | ACAA1 and EHHADH and HSD17B4 | -
(No2) | 0.0031211 prot_Q15067 [extracellular] + pmet_HMR_3098 [peroxisome] -> (2E)-hexenoyl-CoA [peroxisome] + H2O2 [peroxisome] | several | - | ACOX1 | -
(arm) | butyryl-CoA + O2 -> pmet_HMR_3102 | peroxisome | - | ACOX3 or ACOX1 | -
(No1) | 0.0012346 prot_O15254 [extracellular] + pmet_HMR_3102 [peroxisome] -> crotonyl-CoA [peroxisome] + H2O2 [peroxisome] | several | - | ACOX3 | -
(No1) | crotonyl-CoA [peroxisome] + H2O [peroxisome] + 4.9017e-08 prot_P40939 [extracellular] + 4.9017e-08 prot_Q08426 [extracellular] + 4.9017e-08 prot_O75521 [extracellular] + 4.9017e-08 prot_P42126 [extracellular] -> (S)-3-hydroxybutyryl-CoA [peroxisome] | several | - | HADHA and EHHADH and ECI1 and ECI2 | -
(No1) | (S)-3-hydroxybutyryl-CoA [peroxisome] + NAD+ [peroxisome] + 1.5288e-07 prot_Q08426 [extracellular] + 1.5288e-07 prot_P09110 [extracellular] + 1.5288e-07 prot_P51659 [extracellular] -> acetoacetyl-CoA [peroxisome] + H+ [peroxisome] + NADH [peroxisome] | several | - | ACAA1 and EHHADH and HSD17B4 | -
(No2) | 0.0012346 prot_Q15067 [extracellular] + pmet_HMR_3102 [peroxisome] -> crotonyl-CoA [peroxisome] + H2O2 [peroxisome] | several | - | ACOX1 | -

Genes: ACOX3, ACOX1, HADHA, EHHADH, ECI1, ECI2, ACAA1, HSD17B4